Cardiolipin Biosynthesis CL(i-15:0/17:0/17:0/22:0) (SMP0237597)

Organism: Homo sapiens
Category: Metabolite Pathway / Metabolic

Description:
Cardiolipin (CL) is an important component of the inner mitochondrial membrane where it constitutes about 20% of the total lipid composition. It is essential for the optimal function of numerous enzymes that are involved in mitochondrial energy metabolism (Wikipedia). Cardiolipin biosynthesis occurs mainly in the mitochondria, but there also exists an alternative synthesis route for CDP-diacylglycerol that takes place in the endoplasmic reticulum. This second route may supplement this pathway. All membrane-localized enzymes are coloured dark green in the image. First, dihydroxyacetone phosphate (or glycerone phosphate) from glycolysis is used by the cytosolic enzyme glycerol-3-phosphate dehydrogenase [NAD(+)] to synthesize sn-glycerol 3-phosphate. Second, the mitochondrial outer membrane enzyme glycerol-3-phosphate acyltransferase esterifies an acyl-group to the sn-1 position of sn-glycerol 3-phosphate to form 1-acyl-sn-glycerol 3-phosphate (lysophosphatidic acid or LPA). Third, the enzyme 1-acyl-sn-glycerol-3-phosphate acyltransferase converts LPA into phosphatidic acid (PA or 1,2-diacyl-sn-glycerol 3-phosphate) by esterifying an acyl-group to the sn-2 position of the glycerol backbone. PA is then transferred to the inner mitochondrial membrane to continue cardiolipin synthesis. Fourth, magnesium-dependent phosphatidate cytidylyltransferase catalyzes the conversion of PA into CDP-diacylglycerol. Fifth, CDP-diacylglycerol--glycerol-3-phosphate 3-phosphatidyltransferase synthesizes phosphatidylglycerophosphate (PGP). Sixth, phosphatidylglycerophosphatase and protein-tyrosine phosphatase dephosphorylates PGP to form phosphatidylglycerol (PG). Last, cardiolipin synthase catalyzes the synthesis of cardiolipin by transferring a phosphatidyl group from a second CDP-diacylglycerol to PG. It requires a divalent metal cation cofactor.

Reactions among these elements:
1. Dihydroxyacetone phosphate + NADH => Glycerol 3-phosphate + NAD; catalysed by Glycerol-3-phosphate dehydrogenase [NAD(+)], cytoplasmic (GPD1)
2. Isopentadecanoyl-CoA + Glycerol 3-phosphate => Coenzyme A + LysoPA(i-15:0/0:0); catalysed by Glycerol-3-phosphate acyltransferase

Proteins:
Glycerol-3-phosphate dehydrogenase [NAD(+)], cytoplasmic (GPD1, P21695); 1-Acyl-sn-glycerol-3-phosphate acyltransferase epsilon (AGPAT5, Q9NUQ2); Phosphatidate cytidylyltransferase 2 (CDS2, O95674); CDP-diacylglycerol--glycerol-3-phosphate 3-phosphatidyltransferase, mitochondrial (PGS1, Q32NB8); Phosphatidylglycerophosphatase and protein-tyrosine phosphatase 1 (PTPMT1, Q8WUK0); Cardiolipin synthase (CRLS1, Q9UJA2); Glycerol-3-phosphate acyltransferase

Genes in the diagram:
GPAM

Metabolites:
Coenzyme A; Cytidine monophosphate; Cytidine triphosphate; Dihydroxyacetone phosphate; Glycerol 3-phosphate; Heptadecanoyl-CoA; Hydrogen Ion; Isopentadecanoyl-CoA; LysoPA(i-15:0/0:0); NAD; NADH; PG(16:0/16:0); Phosphate; Pyrophosphate; Water

References:
PMID 16678169, PMID 21173190, PMID 22409430, PMID 16460752, PMID 24549054, PMID 7772607, PMID 14702039, PMID 17974005